One subsystem of filtered-Reactions.tbl (DriesClose/Validation-PaRMMoSaHN), a genome-scale metabolic model of an organism or community that the file does not name: 13 reactions and 4 genes.

- L-ribulose-5-phosphate <-> L-Xylulose 5-phosphate in the cytosol. Ribulose Phosphate 3 Epimerase (EC 5.1.3.1), encoded by KDHFCO_05000 or KDHFCO_11400.
- ribose-5-phosphate <-> D-Ribulose5-phosphate in the cytosol. D-ribose-5-phosphate aldose-ketose-isomerase (EC 5.3.1.6), encoded by KDHFCO_13065. MetaNetX MNXR106809.
- D-Ribulose5-phosphate <-> D-Xylulose5-phosphate in the cytosol. D-Ribulose-5-phosphate 3-epimerase (EC 5.1.3.1), encoded by KDHFCO_05000 or KDHFCO_11400. KEGG R01529; MetaNetX MNXR104083.
- D-fructose-6-phosphate + Glyceraldehyde3-phosphate <-> D-Xylulose5-phosphate + D-Erythrose4-phosphate in the cytosol. D-Fructose 6-phosphate:D-glyceraldehyde-3-phosphate glycolaldehyde transferase (EC 2.2.1.1), encoded by KDHFCO_04545. KEGG R01067; MetaNetX MNXR106812.
- Glyceraldehyde3-phosphate + Sedoheptulose7-phosphate <-> ribose-5-phosphate + D-Xylulose5-phosphate in the cytosol. Sedoheptulose-7-phosphate:D-glyceraldehyde-3-phosphate glycolaldehyde transferase (EC 2.2.1.1), encoded by KDHFCO_04545. MetaNetX MNXR107105.
- ribose-5-phosphate + Aminofructose 6-phosphate <-> Sedoheptulose7-phosphate + Iminoerythrose 4-phosphate in the cytosol. sedoheptulose-7-phosphate:D-glyceraldehyde-3-phosphate glycolaldehydetransferase (EC 2.2.1.1), encoded by KDHFCO_04545. MetaNetX MNXR110376.
- TPP + Sedoheptulose7-phosphate <-> ribose-5-phosphate + 2-(1,2-Dihydroxyethyl)-TPP in the cytosol. D-Sedoheptulose-7-phosphate:thiamin diphosphate glycolaldehydetransferase (EC 2.2.1.1), encoded by KDHFCO_04545. MetaNetX MNXR110600.
- TPP + D-Xylulose5-phosphate <-> Glyceraldehyde3-phosphate + 2-(1,2-Dihydroxyethyl)-TPP in the cytosol. D-xylulose-5-phosphate:thiamin diphosphate glycolaldehydetransferase (EC 2.2.1.1), encoded by KDHFCO_04545. KEGG R06861; MetaNetX MNXR110598.
- Glyceraldehyde3-phosphate + Sedoheptulose7-phosphate <-> D-Xylulose5-phosphate + alpha-D-Ribose 5-phosphate in the cytosol. Sedoheptulose-7-phosphate:D-glyceraldehyde-3-phosphate glycolaldehyde transferase (EC 2.2.1.1), encoded by KDHFCO_04545.
- Glyceraldehyde3-phosphate + 6-O-phosphonato-beta-D-fructofuranose <-> D-Xylulose5-phosphate + D-Erythrose4-phosphate in the cytosol. beta-D-Fructose 6-phosphate:D-glyceraldehyde-3-phosphate glycolaldehyde transferase (EC 2.2.1.1), encoded by KDHFCO_04545.
- alpha-D-Ribose 5-phosphate <-> D-Ribulose5-phosphate in the cytosol. D-ribose-5-phosphate aldose-ketose-isomerase (EC 5.3.1.6), encoded by KDHFCO_13065.
- Aminofructose 6-phosphate + alpha-D-Ribose 5-phosphate <-> Sedoheptulose7-phosphate + Iminoerythrose 4-phosphate in the cytosol. sedoheptulose-7-phosphate:D-glyceraldehyde-3-phosphate glycolaldehydetransferase (EC 2.2.1.1), encoded by KDHFCO_04545.
- TPP + Sedoheptulose7-phosphate <-> 2-(1,2-Dihydroxyethyl)-TPP + alpha-D-Ribose 5-phosphate in the cytosol. D-Sedoheptulose-7-phosphate:thiamin diphosphate glycolaldehydetransferase (EC 2.2.1.1), encoded by KDHFCO_04545.

Genes: KDHFCO_13065, KDHFCO_04545, KDHFCO_05000, KDHFCO_11400

Subsystem: pentose phosphate pathway (non-oxidative branch)